Cardiolipin Biosynthesis CL(i-12:0/i-13:0/i-24:0/i-15:0) (SMP0051701, PW052609)

Organism: Homo sapiens
Category: Disease

Summary
Cardiolipin (CL) is an important component of the inner mitochondrial membrane where it constitutes about 20% of the total lipid composition. It is essential for the optimal function of numerous enzymes that are involved in mitochondrial energy metabolism. (Wikipedia) Cardiolipin biosynthesis occurs mainly in the mitochondria, but there also exists an alternative synthesis route for CDP-diacylglycerol that takes place in the endoplasmic reticulum. This second route may supplement this pathway. All membrane-localized enzymes are coloured dark green in the image. First, dihydroxyacetone phosphate (or glycerone phosphate) from glycolysis is used by the cytosolic enzyme glycerol-3-phosphate dehydrogenase [NAD(+)] to synthesize sn-glycerol 3-phosphate. Second, the mitochondrial outer membrane enzyme glycerol-3-phosphate acyltransferase esterifies an acyl-group to the sn-1 position of sn-glycerol 3-phosphate to form 1-acyl-sn-glycerol 3-phosphate (lysophosphatidic acid or LPA). Third, the enzyme 1-acyl-sn-glycerol-3-phosphate acyltransferase converts LPA into phosphatidic acid (PA or 1,2-diacyl-sn-glycerol 3-phosphate) by esterifying an acyl-group to the sn-2 position of the glycerol backbone. PA is then transferred to the inner mitochondrial membrane to continue cardiolipin synthesis. Fourth, magnesium-dependent phosphatidate cytidylyltransferase catalyzes the conversion of PA into CDP-diacylglycerol. Fifth, CDP-diacylglycerol--glycerol-3-phosphate 3-phosphatidyltransferase synthesizes phosphatidylglycerophosphate (PGP). Sixth, phosphatidylglycerophosphatase and protein-tyrosine phosphatase dephosphorylates PGP to form phosphatidylglycerol (PG). Last, cardiolipin synthase catalyzes the synthesis of cardiolipin by transferring a phosphatidyl group from a second CDP-diacylglycerol to PG. It requires a divalent metal cation cofactor. Newly synthesized cardiolipins undergo remodeling, a process carried out by the enzyme tafazzin. A mutated tafazzin gene disrupts this post-synthetic remodeling and causes Barth syndrome (BTHS), an X-linked human disease (PMID: 16973164). BTHS patients seem to lack acyl specificity and consequently, many potential cardiolipin species can exist (PMID: 16226238).

Steps
1. NADH + Dihydroxyacetone phosphate + Hydrogen Ion => NAD + Glycerol 3-phosphate; enzyme: Glycerol-3-phosphate dehydrogenase [NAD(+)], cytoplasmic (GPD1)
2. Isododecanoyl-CoA + Glycerol 3-phosphate => Coenzyme A + LPA(i-12:0/0:0); enzyme: Glycerol-3-phosphate acyltransferase 1, mitochondrial (GPAM)
3. LPA(i-12:0/0:0) + Isotridecanoyl-CoA => PA(i-12:0/i-13:0) + Coenzyme A; enzyme: 1-acyl-sn-glycerol-3-phosphate acyltransferase epsilon (AGPAT5)
4. PA(i-12:0/i-13:0) + Cytidine triphosphate => Pyrophosphate + CDP-DG(i-12:0/i-13:0); enzyme: Phosphatidate cytidylyltransferase 2 (CDS2); EC 2.7.7.41
5. CDP-DG(i-12:0/i-13:0) + Glycerol 3-phosphate => Cytidine monophosphate + PGP(i-12:0/i-13:0); enzyme: CDP-diacylglycerol--glycerol-3-phosphate 3-phosphatidyltransferase, mitochondrial (PGS1); EC 2.7.8.5
6. Water + PGP(i-12:0/i-13:0) => PG(i-12:0/i-13:0) + Phosphate; enzyme: Phosphatidylglycerophosphatase and protein-tyrosine phosphatase 1 (PTPMT1)
7. PG(i-12:0/i-13:0) + CDP-DG(i-24:0/i-15:0) => Cytidine monophosphate + CL(i-12:0/i-13:0/i-24:0/i-15:0); enzyme: Cardiolipin synthase (CRLS1)

Linked pathways
Glycolysis via Dihydroxyacetone phosphate

Proteins
Phosphatidate cytidylyltransferase 2 (CDS2, O95674); Cardiolipin synthase (CRLS1, Q9UJA2); CDP-diacylglycerol--glycerol-3-phosphate 3-phosphatidyltransferase, mitochondrial (PGS1, Q32NB8); Glycerol-3-phosphate acyltransferase 1, mitochondrial (GPAM, Q9HCL2); Glycerol-3-phosphate dehydrogenase [NAD(+)], cytoplasmic (GPD1, P21695); Phosphatidylglycerophosphatase and protein-tyrosine phosphatase 1 (PTPMT1, Q8WUK0); 1-acyl-sn-glycerol-3-phosphate acyltransferase epsilon (AGPAT5, Q9NUQ2)

Metabolites
CDP-DG(i-12:0/i-13:0); CDP-DG(i-24:0/i-15:0); CL(i-12:0/i-13:0/i-24:0/i-15:0); Coenzyme A; Cytidine monophosphate; Cytidine triphosphate; Dihydroxyacetone phosphate; Glycerol 3-phosphate; Hydrogen Ion; Isododecanoyl-CoA; Isotridecanoyl-CoA; LPA(i-12:0/0:0); NAD; NADH; PA(i-12:0/i-13:0); PG(i-12:0/i-13:0); PGP(i-12:0/i-13:0); Phosphate; Pyrophosphate; Water

References
PMID 16678169, PMID 21173190, PMID 22409430, PMID 18238778, PMID 16460752, PMID 24549054, PMID 7772607, PMID 14702039, PMID 17974005